AGORA2 Escherichia coli AA86: Nitrogen metabolism
Organism: Escherichia coli AA86
4 reactions and 4 genes.

1. NADH:hydroxylamine oxidoreductase (HAMNOR)
   H2O + NAD+ + Ammonium <=> 2 H+ + Hydroxylamine + NADH  (cytosol)
   Genes: WP_000458843.1 or ECAA86_RS17220

2. nitric oxide dioxygenase (NODOx), EC 1.14.12.17
   NADH + 2 Nitric oxide + 2 O2 => H+ + NAD+ + 2 Nitrate  (cytosol)
   Genes: 1004153.3.2709_88.peg
   MetaNetX MNXR3849

3. nitric oxide dioxygenase (NODOy), EC 1.14.12.17
   NADPH + 2 Nitric oxide + 2 O2 => H+ + NADP+ + 2 Nitrate  (cytosol)
   Genes: 1004153.3.2709_88.peg
   MetaNetX MNXR3850

4. Ureidoglycolate hydrolase (UGLYCH), EC 3.5.3.19
   H2O + 2 H+ + (-)-Ureidoglycolate => CO2 + glyoxylate + 2 Ammonium  (cytosol)
   Genes: ECAA86_RS18905
   MetaNetX MNXR84388